# Metabolic pathways - Malassezia globosa (part 1 of 7)
KEGG pathway mgl01100
Organism: Malassezia globosa (Eukaryotes > Fungi > Basidiomycetes > Malasseziomycetes)
The steps and any description are KEGG's general ones. This genome's genes are matched to them by orthology.
Class: Pathway map

## Fatty acid biosynthesis, elongation (module M00083, complete in this genome)
1. Acetyl-[acyl-carrier protein] + Malonyl-[acyl-carrier protein] <=> Acetoacetyl-[acp]. Acetyl-[acyl-carrier protein] + Malonyl-[acyl-carrier protein] <=> Acetoacetyl-[acp] + CO2 + Acyl-carrier protein (R04355, EC 2.3.1.85). Catalysed by fatty acid synthase, animal type: MGL_1024.
2. Acetoacetyl-[acp] <=> (3R)-3-Hydroxybutanoyl-[acyl-carrier protein]. (3R)-3-Hydroxybutanoyl-[acyl-carrier protein] + NADP+ <=> Acetoacetyl-[acp] + NADPH + H+ (R04533, EC 2.3.1.85). Catalysed by fatty acid synthase, animal type: MGL_1024.
3. (3R)-3-Hydroxybutanoyl-[acyl-carrier protein] <=> But-2-enoyl-[acyl-carrier protein]. (3R)-3-Hydroxybutanoyl-[acyl-carrier protein] <=> But-2-enoyl-[acyl-carrier protein] + H2O (R04428, EC 2.3.1.85). Catalysed by fatty acid synthase, animal type: MGL_1024.
4. But-2-enoyl-[acyl-carrier protein] <=> Butyryl-[acp]. Butyryl-[acp] + NADP+ <=> But-2-enoyl-[acyl-carrier protein] + NADPH + H+ (R04430, EC 2.3.1.85). Catalysed by fatty acid synthase, animal type: MGL_1024.
5. Butyryl-[acp] + Malonyl-[acyl-carrier protein] <=> 3-Oxohexanoyl-[acp]. Butyryl-[acp] + Malonyl-[acyl-carrier protein] <=> 3-Oxohexanoyl-[acp] + CO2 + Acyl-carrier protein (R04952, EC 2.3.1.85). Catalysed by fatty acid synthase, animal type: MGL_1024.
6. 3-Oxohexanoyl-[acp] <=> (3R)-3-Hydroxyhexanoyl-[acyl-carrier protein]. (3R)-3-Hydroxyhexanoyl-[acyl-carrier protein] + NADP+ <=> 3-Oxohexanoyl-[acp] + NADPH + H+ (R04953, EC 2.3.1.85). Catalysed by fatty acid synthase, animal type: MGL_1024.
7. (3R)-3-Hydroxyhexanoyl-[acyl-carrier protein] <=> trans-Hex-2-enoyl-[acp]. (3R)-3-Hydroxyhexanoyl-[acyl-carrier protein] <=> trans-Hex-2-enoyl-[acp] + H2O (R04954, EC 2.3.1.85). Catalysed by fatty acid synthase, animal type: MGL_1024.
8. trans-Hex-2-enoyl-[acp] <=> Hexanoyl-[acp]. Hexanoyl-[acp] + NADP+ <=> trans-Hex-2-enoyl-[acp] + NADPH + H+ (R04956, EC 2.3.1.85). Catalysed by fatty acid synthase, animal type: MGL_1024.
9. Hexanoyl-[acp] + Malonyl-[acyl-carrier protein] <=> 3-Oxooctanoyl-[acp]. Hexanoyl-[acp] + Malonyl-[acyl-carrier protein] <=> 3-Oxooctanoyl-[acp] + CO2 + Acyl-carrier protein (R04957, EC 2.3.1.85). Catalysed by fatty acid synthase, animal type: MGL_1024.
10. 3-Oxooctanoyl-[acp] <=> (3R)-3-Hydroxyoctanoyl-[acyl-carrier protein]. (3R)-3-Hydroxyoctanoyl-[acyl-carrier protein] + NADP+ <=> 3-Oxooctanoyl-[acp] + NADPH + H+ (R04536, EC 2.3.1.85). Catalysed by fatty acid synthase, animal type: MGL_1024.
11. (3R)-3-Hydroxyoctanoyl-[acyl-carrier protein] <=> trans-Oct-2-enoyl-[acp]. (3R)-3-Hydroxyoctanoyl-[acyl-carrier protein] <=> trans-Oct-2-enoyl-[acp] + H2O (R04537, EC 2.3.1.85). Catalysed by fatty acid synthase, animal type: MGL_1024.
12. trans-Oct-2-enoyl-[acp] <=> Octanoyl-[acp]. Octanoyl-[acp] + NADP+ <=> trans-Oct-2-enoyl-[acp] + NADPH + H+ (R04959, EC 2.3.1.85). Catalysed by fatty acid synthase, animal type: MGL_1024.
13. Octanoyl-[acp] + Malonyl-[acyl-carrier protein] <=> 3-Oxodecanoyl-[acp]. Octanoyl-[acp] + Malonyl-[acyl-carrier protein] <=> 3-Oxodecanoyl-[acp] + CO2 + Acyl-carrier protein (R04960, EC 2.3.1.85). Catalysed by fatty acid synthase, animal type: MGL_1024.
14. 3-Oxodecanoyl-[acp] <=> (3R)-3-Hydroxydecanoyl-[acyl-carrier protein]. (3R)-3-Hydroxydecanoyl-[acyl-carrier protein] + NADP+ <=> 3-Oxodecanoyl-[acp] + NADPH (R04534, EC 2.3.1.85). Catalysed by fatty acid synthase, animal type: MGL_1024.
15. (3R)-3-Hydroxydecanoyl-[acyl-carrier protein] <=> trans-Dec-2-enoyl-[acp]. (3R)-3-Hydroxydecanoyl-[acyl-carrier protein] <=> trans-Dec-2-enoyl-[acp] + H2O (R04535, EC 2.3.1.85). Catalysed by fatty acid synthase, animal type: MGL_1024.
16. trans-Dec-2-enoyl-[acp] <=> Decanoyl-[acp]. Decanoyl-[acp] + NADP+ <=> trans-Dec-2-enoyl-[acp] + NADPH + H+ (R04962, EC 2.3.1.85). Catalysed by fatty acid synthase, animal type: MGL_1024.
17. Decanoyl-[acp] + Malonyl-[acyl-carrier protein] <=> 3-Oxododecanoyl-[acp]. Decanoyl-[acp] + Malonyl-[acyl-carrier protein] <=> 3-Oxododecanoyl-[acp] + CO2 + Acyl-carrier protein (R04963, EC 2.3.1.85). Catalysed by fatty acid synthase, animal type: MGL_1024.
18. 3-Oxododecanoyl-[acp] <=> (3R)-3-Hydroxydodecanoyl-[acyl-carrier protein]. (3R)-3-Hydroxydodecanoyl-[acyl-carrier protein] + NADP+ <=> 3-Oxododecanoyl-[acp] + NADPH + H+ (R04964, EC 2.3.1.85). Catalysed by fatty acid synthase, animal type: MGL_1024.
19. (3R)-3-Hydroxydodecanoyl-[acyl-carrier protein] <=> trans-Dodec-2-enoyl-[acp]. (3R)-3-Hydroxydodecanoyl-[acyl-carrier protein] <=> trans-Dodec-2-enoyl-[acp] + H2O (R04965, EC 2.3.1.85). Catalysed by fatty acid synthase, animal type: MGL_1024.
20. trans-Dodec-2-enoyl-[acp] <=> Dodecanoyl-[acyl-carrier protein]. Dodecanoyl-[acyl-carrier protein] + NADP+ <=> trans-Dodec-2-enoyl-[acp] + NADPH + H+ (R04725, EC 2.3.1.85). Catalysed by fatty acid synthase, animal type: MGL_1024.
21. Dodecanoyl-[acyl-carrier protein] + Malonyl-[acyl-carrier protein] <=> 3-Oxotetradecanoyl-[acp]. Dodecanoyl-[acyl-carrier protein] + Malonyl-[acyl-carrier protein] <=> 3-Oxotetradecanoyl-[acp] + CO2 + Acyl-carrier protein (R04726, EC 2.3.1.85). Catalysed by fatty acid synthase, animal type: MGL_1024.
22. 3-Oxotetradecanoyl-[acp] <=> (3R)-3-Hydroxytetradecanoyl-[acyl-carrier protein]. (3R)-3-Hydroxytetradecanoyl-[acyl-carrier protein] + NADP+ <=> 3-Oxotetradecanoyl-[acp] + NADPH + H+ (R04566, EC 2.3.1.85). Catalysed by fatty acid synthase, animal type: MGL_1024.
23. (3R)-3-Hydroxytetradecanoyl-[acyl-carrier protein] <=> trans-Tetradec-2-enoyl-[acp]. (3R)-3-Hydroxytetradecanoyl-[acyl-carrier protein] <=> trans-Tetradec-2-enoyl-[acp] + H2O (R04568, EC 2.3.1.85). Catalysed by fatty acid synthase, animal type: MGL_1024.
24. trans-Tetradec-2-enoyl-[acp] <=> Tetradecanoyl-[acp]. Tetradecanoyl-[acp] + NADP+ <=> trans-Tetradec-2-enoyl-[acp] + NADPH + H+ (R04967, EC 2.3.1.85). Catalysed by fatty acid synthase, animal type: MGL_1024.
25. Tetradecanoyl-[acp] + Malonyl-[acyl-carrier protein] <=> 3-Oxohexadecanoyl-[acp]. Tetradecanoyl-[acp] + Malonyl-[acyl-carrier protein] <=> 3-Oxohexadecanoyl-[acp] + CO2 + Acyl-carrier protein (R04968, EC 2.3.1.85). Catalysed by fatty acid synthase, animal type: MGL_1024.
26. 3-Oxohexadecanoyl-[acp] <=> (3R)-3-Hydroxypalmitoyl-[acyl-carrier protein]. (3R)-3-Hydroxypalmitoyl-[acyl-carrier protein] + NADP+ <=> 3-Oxohexadecanoyl-[acp] + NADPH + H+ (R04543, EC 2.3.1.85). Catalysed by fatty acid synthase, animal type: MGL_1024.
27. (3R)-3-Hydroxypalmitoyl-[acyl-carrier protein] <=> trans-Hexadec-2-enoyl-[acp]. (3R)-3-Hydroxypalmitoyl-[acyl-carrier protein] <=> trans-Hexadec-2-enoyl-[acp] + H2O (R04544, EC 2.3.1.85). Catalysed by fatty acid synthase, animal type: MGL_1024.
28. trans-Hexadec-2-enoyl-[acp] <=> Hexadecanoyl-[acp]. Hexadecanoyl-[acp] + NADP+ <=> trans-Hexadec-2-enoyl-[acp] + NADPH + H+ (R04970, EC 2.3.1.85). Catalysed by fatty acid synthase, animal type: MGL_1024.

## beta-Oxidation (module M00087, complete in this genome)
1. Palmitoyl-CoA <=> trans-Hexadec-2-enoyl-CoA. Palmitoyl-CoA + FAD <=> trans-Hexadec-2-enoyl-CoA + FADH2 (R01279, EC 1.3.3.6, 1.3.8.7). Catalysed by acyl-CoA oxidase: MGL_4209; acyl-CoA dehydrogenase: MGL_3154.
2. trans-Hexadec-2-enoyl-CoA <=> (S)-3-Hydroxyhexadecanoyl-CoA. (S)-3-Hydroxyhexadecanoyl-CoA <=> trans-Hexadec-2-enoyl-CoA + H2O (R04738, EC 4.2.1.17). Catalysed by enoyl-CoA hydratase: MGL_0414.
3. (S)-3-Hydroxyhexadecanoyl-CoA <=> 3-Oxopalmitoyl-CoA. (S)-3-Hydroxyhexadecanoyl-CoA + NAD+ <=> 3-Oxopalmitoyl-CoA + NADH + H+ (R04737, EC 1.1.1.35). Catalysed by 3-hydroxyacyl-CoA dehydrogenase: MGL_2947.
4. 3-Oxopalmitoyl-CoA <=> Tetradecanoyl-CoA + Acetyl-CoA. Tetradecanoyl-CoA + Acetyl-CoA <=> CoA + 3-Oxopalmitoyl-CoA (R03991, EC 2.3.1.16). Catalysed by acetyl-CoA acyltransferase 2: MGL_1340; acetyl-CoA acyltransferase 1: MGL_3510.
5. Tetradecanoyl-CoA <=> trans-Tetradec-2-enoyl-CoA. Tetradecanoyl-CoA + FAD <=> trans-Tetradec-2-enoyl-CoA + FADH2 (R03990, EC 1.3.3.6, 1.3.8.7). Catalysed by acyl-CoA oxidase: MGL_4209; acyl-CoA dehydrogenase: MGL_3154.
6. trans-Tetradec-2-enoyl-CoA <=> (S)-3-Hydroxytetradecanoyl-CoA. (S)-3-Hydroxytetradecanoyl-CoA <=> trans-Tetradec-2-enoyl-CoA + H2O (R04740, EC 4.2.1.17). Catalysed by enoyl-CoA hydratase: MGL_0414.
7. (S)-3-Hydroxytetradecanoyl-CoA <=> 3-Oxotetradecanoyl-CoA. (S)-3-Hydroxytetradecanoyl-CoA + NAD+ <=> 3-Oxotetradecanoyl-CoA + NADH (R04739, EC 1.1.1.35). Catalysed by 3-hydroxyacyl-CoA dehydrogenase: MGL_2947.
8. 3-Oxotetradecanoyl-CoA <=> Lauroyl-CoA + Acetyl-CoA. Lauroyl-CoA + Acetyl-CoA <=> CoA + 3-Oxotetradecanoyl-CoA (R03858, EC 2.3.1.16). Catalysed by acetyl-CoA acyltransferase 2: MGL_1340; acetyl-CoA acyltransferase 1: MGL_3510.
9. Lauroyl-CoA <=> 2-trans-Dodecenoyl-CoA. Lauroyl-CoA + FAD <=> 2-trans-Dodecenoyl-CoA + FADH2 (R03857, EC 1.3.3.6, 1.3.8.7). Catalysed by acyl-CoA oxidase: MGL_4209; acyl-CoA dehydrogenase: MGL_3154.
10. 2-trans-Dodecenoyl-CoA <=> (S)-3-Hydroxydodecanoyl-CoA. (S)-3-Hydroxydodecanoyl-CoA <=> 2-trans-Dodecenoyl-CoA + H2O (R04170, EC 4.2.1.17). Catalysed by enoyl-CoA hydratase: MGL_0414.
11. (S)-3-Hydroxydodecanoyl-CoA <=> 3-Oxododecanoyl-CoA. (S)-3-Hydroxydodecanoyl-CoA + NAD+ <=> 3-Oxododecanoyl-CoA + NADH + H+ (R04741, EC 1.1.1.35). Catalysed by 3-hydroxyacyl-CoA dehydrogenase: MGL_2947.
12. 3-Oxododecanoyl-CoA <=> Decanoyl-CoA + Acetyl-CoA. Decanoyl-CoA + Acetyl-CoA <=> CoA + 3-Oxododecanoyl-CoA (R04742, EC 2.3.1.16). Catalysed by acetyl-CoA acyltransferase 2: MGL_1340; acetyl-CoA acyltransferase 1: MGL_3510.
13. Decanoyl-CoA <=> trans-Dec-2-enoyl-CoA. Decanoyl-CoA + FAD <=> trans-Dec-2-enoyl-CoA + FADH2 (R04754, EC 1.3.3.6, 1.3.8.7). Catalysed by acyl-CoA oxidase: MGL_4209; acyl-CoA dehydrogenase: MGL_3154.
14. trans-Dec-2-enoyl-CoA <=> (S)-Hydroxydecanoyl-CoA. (S)-Hydroxydecanoyl-CoA <=> trans-Dec-2-enoyl-CoA + H2O (R04744, EC 4.2.1.17). Catalysed by enoyl-CoA hydratase: MGL_0414.
15. (S)-Hydroxydecanoyl-CoA <=> 3-Oxodecanoyl-CoA. (S)-Hydroxydecanoyl-CoA + NAD+ <=> 3-Oxodecanoyl-CoA + NADH + H+ (R04743, EC 1.1.1.35). Catalysed by 3-hydroxyacyl-CoA dehydrogenase: MGL_2947.
16. 3-Oxodecanoyl-CoA <=> Octanoyl-CoA + Acetyl-CoA. Octanoyl-CoA + Acetyl-CoA <=> CoA + 3-Oxodecanoyl-CoA (R03778, EC 2.3.1.16). Catalysed by acetyl-CoA acyltransferase 2: MGL_1340; acetyl-CoA acyltransferase 1: MGL_3510.
17. Octanoyl-CoA <=> trans-Oct-2-enoyl-CoA. Octanoyl-CoA + FAD <=> trans-Oct-2-enoyl-CoA + FADH2 (R03777, EC 1.3.3.6, 1.3.8.7). Catalysed by acyl-CoA oxidase: MGL_4209; acyl-CoA dehydrogenase: MGL_3154.
18. trans-Oct-2-enoyl-CoA <=> (S)-3-Hydroxyoctanoyl-CoA. (S)-3-Hydroxyoctanoyl-CoA <=> trans-Oct-2-enoyl-CoA + H2O (R04746, EC 4.2.1.17). Catalysed by enoyl-CoA hydratase: MGL_0414.
19. (S)-3-Hydroxyoctanoyl-CoA <=> 3-Oxooctanoyl-CoA. (S)-3-Hydroxyoctanoyl-CoA + NAD+ <=> 3-Oxooctanoyl-CoA + NADH + H+ (R04745, EC 1.1.1.35). Catalysed by 3-hydroxyacyl-CoA dehydrogenase: MGL_2947.
20. 3-Oxooctanoyl-CoA <=> Hexanoyl-CoA + Acetyl-CoA. Hexanoyl-CoA + Acetyl-CoA <=> CoA + 3-Oxooctanoyl-CoA (R04747, EC 2.3.1.16). Catalysed by acetyl-CoA acyltransferase 2: MGL_1340; acetyl-CoA acyltransferase 1: MGL_3510.
21. Hexanoyl-CoA <=> trans-Hex-2-enoyl-CoA. Hexanoyl-CoA + FAD <=> trans-Hex-2-enoyl-CoA + FADH2 (R04751, EC 1.3.3.6, 1.3.8.5, 1.3.8.7). Catalysed by acyl-CoA oxidase: MGL_4209; acyl-CoA dehydrogenase: MGL_3154; short-chain 2-methylacyl-CoA dehydrogenase: MGL_1396.
22. trans-Hex-2-enoyl-CoA <=> (S)-Hydroxyhexanoyl-CoA. (S)-Hydroxyhexanoyl-CoA <=> trans-Hex-2-enoyl-CoA + H2O (R04749, EC 4.2.1.17). Catalysed by enoyl-CoA hydratase: MGL_0414.
23. (S)-Hydroxyhexanoyl-CoA <=> 3-Oxohexanoyl-CoA. (S)-Hydroxyhexanoyl-CoA + NAD+ <=> 3-Oxohexanoyl-CoA + NADH + H+ (R04748, EC 1.1.1.35). Catalysed by 3-hydroxyacyl-CoA dehydrogenase: MGL_2947.
24. 3-Oxohexanoyl-CoA <=> Butanoyl-CoA + Acetyl-CoA. Acetyl-CoA + Butanoyl-CoA <=> CoA + 3-Oxohexanoyl-CoA (R01177, EC 2.3.1.16, 2.3.1.9). Catalysed by acetyl-CoA C-acetyltransferase: MGL_0566; acetyl-CoA acyltransferase 2: MGL_1340; acetyl-CoA acyltransferase 1: MGL_3510.
25. Butanoyl-CoA <=> Crotonoyl-CoA. Butanoyl-CoA + FAD <=> FADH2 + Crotonoyl-CoA (R01175, EC 1.3.3.6, 1.3.8.7). Catalysed by acyl-CoA oxidase: MGL_4209; acyl-CoA dehydrogenase: MGL_3154; short-chain 2-methylacyl-CoA dehydrogenase: MGL_1396.
26. Crotonoyl-CoA <=> (S)-3-Hydroxybutanoyl-CoA. (S)-3-Hydroxybutanoyl-CoA <=> Crotonoyl-CoA + H2O (R03026, EC 4.2.1.17). Catalysed by enoyl-CoA hydratase: MGL_0414.
27. (S)-3-Hydroxybutanoyl-CoA <=> Acetoacetyl-CoA. (S)-3-Hydroxybutanoyl-CoA + NAD+ <=> Acetoacetyl-CoA + NADH + H+ (R01975, EC 1.1.1.35). Catalysed by 3-hydroxyacyl-CoA dehydrogenase: MGL_2947.
28. Acetoacetyl-CoA <=> Acetyl-CoA. 2 Acetyl-CoA <=> CoA + Acetoacetyl-CoA (R00238, EC 2.3.1.16, 2.3.1.9). Catalysed by acetyl-CoA C-acetyltransferase: MGL_0566; acetyl-CoA acyltransferase 2: MGL_1340; acetyl-CoA acyltransferase 1: MGL_3510.

## Citrate cycle (TCA cycle, Krebs cycle) (module M00009, complete in this genome)
1. Acetyl-CoA + Oxaloacetate <=> Citrate. Citrate + CoA <=> Acetyl-CoA + H2O + Oxaloacetate (R00351, EC 2.3.3.1, 2.3.3.5). Catalysed by citrate synthase: MGL_0320.
2. Citrate <=> Isocitrate. Citrate <=> cis-Aconitate + H2O (R01325, EC 4.2.1.3). Catalysed by aconitate hydratase: MGL_4035. Then: Isocitrate <=> cis-Aconitate + H2O (R01900, EC 4.2.1.3). Catalysed by aconitate hydratase: MGL_4035. Alternatively: Citrate <=> Isocitrate (R01324, EC 4.2.1.3). Catalysed by aconitate hydratase: MGL_4035.
3. Isocitrate <=> 2-Oxoglutarate. Isocitrate + NADP+ <=> Oxalosuccinate + NADPH + H+ (R01899, EC 1.1.1.42). Catalysed by isocitrate dehydrogenase: MGL_1821. Then: Oxalosuccinate <=> 2-Oxoglutarate + CO2 (R00268, EC 1.1.1.42). Catalysed by isocitrate dehydrogenase: MGL_1821. Alternatively: Isocitrate + NADP+ <=> 2-Oxoglutarate + CO2 + NADPH + H+ (R00267, EC 1.1.1.42). Catalysed by isocitrate dehydrogenase: MGL_1821. Alternatively: Isocitrate + NAD+ <=> 2-Oxoglutarate + CO2 + NADH + H+ (R00709, EC 1.1.1.41). Catalysed by isocitrate dehydrogenase (NAD+): MGL_0301, MGL_0302.
4. 2-Oxoglutarate + Enzyme N6-(lipoyl)lysine => [Dihydrolipoyllysine-residue succinyltransferase] S-succinyldihydrolipoyllysine. 2-Oxoglutarate + Thiamin diphosphate <=> 3-Carboxy-1-hydroxypropyl-ThPP + CO2 (R00621, EC 1.2.4.2). Catalysed by 2-oxoglutarate dehydrogenase E1 component: MGL_1190. Then: 3-Carboxy-1-hydroxypropyl-ThPP + Enzyme N6-(lipoyl)lysine <=> [Dihydrolipoyllysine-residue succinyltransferase] S-succinyldihydrolipoyllysine + Thiamin diphosphate (R03316, EC 1.2.4.2). Catalysed by 2-oxoglutarate dehydrogenase E1 component: MGL_1190. Alternatively: 2-Oxoglutarate + Enzyme N6-(lipoyl)lysine <=> [Dihydrolipoyllysine-residue succinyltransferase] S-succinyldihydrolipoyllysine + CO2 (R01700, EC 1.2.4.2). Catalysed by 2-oxoglutarate dehydrogenase E1 component: MGL_1190.
5. [Dihydrolipoyllysine-residue succinyltransferase] S-succinyldihydrolipoyllysine => Succinyl-CoA + Enzyme N6-(dihydrolipoyl)lysine. Succinyl-CoA + Enzyme N6-(dihydrolipoyl)lysine <=> CoA + [Dihydrolipoyllysine-residue succinyltransferase] S-succinyldihydrolipoyllysine (R02570, EC 2.3.1.61). Catalysed by 2-oxoglutarate dehydrogenase E2 component (dihydrolipoamide succinyltransferase): MGL_3132.
6. Enzyme N6-(dihydrolipoyl)lysine <=> Enzyme N6-(lipoyl)lysine. Enzyme N6-(dihydrolipoyl)lysine + NAD+ <=> Enzyme N6-(lipoyl)lysine + NADH + H+ (R07618, EC 1.8.1.4). Catalysed by dihydrolipoyl dehydrogenase: MGL_0980.
7. Succinyl-CoA <=> Succinate. GTP + Succinate + CoA <=> GDP + Orthophosphate + Succinyl-CoA (R00432, EC 6.2.1.4). Catalysed by succinyl-CoA synthetase alpha subunit: MGL_2351; succinyl-CoA synthetase beta subunit: MGL_3165. Alternatively: ITP + Succinate + CoA <=> IDP + Orthophosphate + Succinyl-CoA (R00727, EC 6.2.1.4). Catalysed by succinyl-CoA synthetase alpha subunit: MGL_2351; succinyl-CoA synthetase beta subunit: MGL_3165.
8. Succinate <=> Fumarate. Quinone + Succinate <=> Hydroquinone + Fumarate (R02164, EC 1.3.5.1). Catalysed by succinate dehydrogenase (ubiquinone) flavoprotein subunit: MGL_3463; succinate dehydrogenase (ubiquinone) iron-sulfur subunit: MGL_3104; succinate dehydrogenase (ubiquinone) cytochrome b560 subunit: MGL_0528; succinate dehydrogenase (ubiquinone) membrane anchor subunit: MGL_2021.
9. Fumarate <=> (S)-Malate. (S)-Malate <=> Fumarate + H2O (R01082, EC 4.2.1.2). Catalysed by fumarate hydratase, class II: MGL_1776.
10. (S)-Malate <=> Oxaloacetate. (S)-Malate + NAD+ <=> Oxaloacetate + NADH + H+ (R00342, EC 1.1.1.37). Catalysed by malate dehydrogenase: MGL_2703, MGL_3809.

## Pentose phosphate pathway (Pentose phosphate cycle) (module M00004, complete in this genome)
1. beta-D-Glucose 6-phosphate <=> D-Glucono-1,5-lactone 6-phosphate. beta-D-Glucose 6-phosphate + NADP+ <=> D-Glucono-1,5-lactone 6-phosphate + NADPH + H+ (R02736, EC 1.1.1.363, 1.1.1.49). Catalysed by glucose-6-phosphate 1-dehydrogenase: MGL_3189. Alternatively: beta-D-Glucose 6-phosphate + NAD+ <=> D-Glucono-1,5-lactone 6-phosphate + NADH + H+ (R10907, EC 1.1.1.363). Catalysed by glucose-6-phosphate 1-dehydrogenase: MGL_3189.
2. D-Glucono-1,5-lactone 6-phosphate <=> 6-Phospho-D-gluconate. D-Glucono-1,5-lactone 6-phosphate + H2O <=> 6-Phospho-D-gluconate (R02035, EC 3.1.1.31). Catalysed by 6-phosphogluconolactonase: MGL_2040.
3. 6-Phospho-D-gluconate <=> D-Ribulose 5-phosphate. 6-Phospho-D-gluconate + NADP+ <=> D-Ribulose 5-phosphate + CO2 + NADPH + H+ (R01528, EC 1.1.1.44). Catalysed by 6-phosphogluconate dehydrogenase: MGL_3885. Alternatively: 6-Phospho-D-gluconate + NAD+ <=> D-Ribulose 5-phosphate + CO2 + NADH + H+ (R10221, EC 1.1.1.343). Catalysed by 6-phosphogluconate dehydrogenase: MGL_3885.
4. D-Ribulose 5-phosphate <=> D-Xylulose 5-phosphate (R01529, EC 5.1.3.1). Catalysed by ribulose-phosphate 3-epimerase: MGL_1861.
5. From the product of step 3: D-Ribulose 5-phosphate <=> D-Ribose 5-phosphate. D-Ribose 5-phosphate <=> D-Ribulose 5-phosphate (R01056, EC 5.3.1.6). Catalysed by ribose 5-phosphate isomerase A: MGL_3095.
6. D-Ribose 5-phosphate + D-Xylulose 5-phosphate <=> Sedoheptulose 7-phosphate + D-Glyceraldehyde 3-phosphate. Sedoheptulose 7-phosphate + D-Glyceraldehyde 3-phosphate <=> D-Ribose 5-phosphate + D-Xylulose 5-phosphate (R01641, EC 2.2.1.1). Catalysed by transketolase: MGL_1092.
7. Sedoheptulose 7-phosphate + D-Glyceraldehyde 3-phosphate <=> D-Erythrose 4-phosphate + D-Fructose 6-phosphate (R08575, EC 2.2.1.2). Catalysed by transaldolase: MGL_4076.
8. D-Erythrose 4-phosphate + D-Xylulose 5-phosphate <=> D-Fructose 6-phosphate + D-Glyceraldehyde 3-phosphate. D-Fructose 6-phosphate + D-Glyceraldehyde 3-phosphate <=> D-Erythrose 4-phosphate + D-Xylulose 5-phosphate (R01067, EC 2.2.1.1). Catalysed by transketolase: MGL_1092.
9. D-Fructose 6-phosphate <=> alpha-D-Glucose 6-phosphate. alpha-D-Glucose 6-phosphate <=> D-Fructose 6-phosphate (R13199, EC 5.3.1.9). Catalysed by glucose-6-phosphate isomerase: MGL_0511.
10. alpha-D-Glucose 6-phosphate <=> beta-D-Glucose 6-phosphate (R02739, EC 5.3.1.9). Catalysed by glucose-6-phosphate isomerase: MGL_0511.

## Valine/isoleucine biosynthesis, pyruvate => valine / 2-oxobutanoate => isoleucine (module M00019, complete in this genome)
1. Pyruvate <=> (S)-2-Acetolactate. (S)-2-Acetolactate + CO2 <=> 2 Pyruvate (R00226, EC 2.2.1.6). Catalysed by acetolactate synthase I/II/III large subunit: MGL_1375; acetolactate synthase I/III small subunit: MGL_0660.
2. (S)-2-Acetolactate <=> 3-Hydroxy-3-methyl-2-oxobutanoic acid (R05071, EC 1.1.1.86). Catalysed by ketol-acid reductoisomerase: MGL_3299.
3. 3-Hydroxy-3-methyl-2-oxobutanoic acid => (R)-2,3-Dihydroxy-3-methylbutanoate. (R)-2,3-Dihydroxy-3-methylbutanoate + NADP+ <=> 3-Hydroxy-3-methyl-2-oxobutanoic acid + NADPH + H+ (R04440, EC 1.1.1.86). Catalysed by ketol-acid reductoisomerase: MGL_3299.
- Alternative to steps 2-3: (S)-2-Acetolactate => (R)-2,3-Dihydroxy-3-methylbutanoate. (R)-2,3-Dihydroxy-3-methylbutanoate + NADP+ <=> (S)-2-Acetolactate + NADPH + H+ (R04439, EC 1.1.1.86). Catalysed by ketol-acid reductoisomerase: MGL_3299.
4. (R)-2,3-Dihydroxy-3-methylbutanoate <=> 3-Methyl-2-oxobutanoic acid. (R)-2,3-Dihydroxy-3-methylbutanoate <=> 3-Methyl-2-oxobutanoic acid + H2O (R04441, EC 4.2.1.9). Catalysed by dihydroxy-acid dehydratase: MGL_3741.
5. 3-Methyl-2-oxobutanoic acid <=> L-Valine. L-Valine + 2-Oxoglutarate <=> 3-Methyl-2-oxobutanoic acid + L-Glutamate (R01214, EC 2.6.1.42). Catalysed by branched-chain amino acid aminotransferase: MGL_1920.
6. New starting compound: 2-Oxobutanoate <=> (S)-2-Aceto-2-hydroxybutanoate. Pyruvate + 2-Oxobutanoate <=> (S)-2-Aceto-2-hydroxybutanoate + CO2 (R08648, EC 2.2.1.6). Catalysed by acetolactate synthase I/II/III large subunit: MGL_1375; acetolactate synthase I/III small subunit: MGL_0660.
7. (S)-2-Aceto-2-hydroxybutanoate <=> (R)-3-Hydroxy-3-methyl-2-oxopentanoate (R05069, EC 1.1.1.86). Catalysed by ketol-acid reductoisomerase: MGL_3299.
8. (R)-3-Hydroxy-3-methyl-2-oxopentanoate => (R)-2,3-Dihydroxy-3-methylpentanoate. (R)-2,3-Dihydroxy-3-methylpentanoate + NADP+ <=> (R)-3-Hydroxy-3-methyl-2-oxopentanoate + NADPH + H+ (R05068, EC 1.1.1.86). Catalysed by ketol-acid reductoisomerase: MGL_3299.
9. (R)-2,3-Dihydroxy-3-methylpentanoate <=> (S)-3-Methyl-2-oxopentanoic acid. (R)-2,3-Dihydroxy-3-methylpentanoate <=> (S)-3-Methyl-2-oxopentanoic acid + H2O (R05070, EC 4.2.1.9). Catalysed by dihydroxy-acid dehydratase: MGL_3741.
10. (S)-3-Methyl-2-oxopentanoic acid <=> L-Isoleucine. L-Isoleucine + 2-Oxoglutarate <=> (S)-3-Methyl-2-oxopentanoic acid + L-Glutamate (R02199, EC 2.6.1.42). Catalysed by branched-chain amino acid aminotransferase: MGL_1920.

## Histidine biosynthesis, PRPP => histidine (module M00026, complete in this genome)
1. 5-Phospho-alpha-D-ribose 1-diphosphate <=> 1-(5-Phospho-D-ribosyl)-ATP. 1-(5-Phospho-D-ribosyl)-ATP + Diphosphate <=> ATP + 5-Phospho-alpha-D-ribose 1-diphosphate (R01071, EC 2.4.2.17). Catalysed by ATP phosphoribosyltransferase: MGL_1477.
2. 1-(5-Phospho-D-ribosyl)-ATP <=> Phosphoribosyl-AMP. 1-(5-Phospho-D-ribosyl)-ATP + H2O <=> Phosphoribosyl-AMP + Diphosphate (R04035, EC 3.6.1.31). Catalysed by phosphoribosyl-ATP pyrophosphohydrolase / phosphoribosyl-AMP cyclohydrolase / histidinol dehydrogenase: MGL_2613.
3. Phosphoribosyl-AMP <=> 5-(5-Phospho-D-ribosylaminoformimino)-1-(5-phosphoribosyl)-imidazole-4-carboxamide. Phosphoribosyl-AMP + H2O <=> 5-(5-Phospho-D-ribosylaminoformimino)-1-(5-phosphoribosyl)-imidazole-4-carboxamide (R04037, EC 3.5.4.19). Catalysed by phosphoribosyl-ATP pyrophosphohydrolase / phosphoribosyl-AMP cyclohydrolase / histidinol dehydrogenase: MGL_2613.
4. 5-(5-Phospho-D-ribosylaminoformimino)-1-(5-phosphoribosyl)-imidazole-4-carboxamide <=> N-(5'-Phospho-D-1'-ribulosylformimino)-5-amino-1-(5''-phospho-D-ribosyl)-4-imidazolecarboxamide (R04640, EC 5.3.1.16). Catalysed by phosphoribosylformimino-5-aminoimidazole carboxamide ribotide isomerase: MGL_2036.
5. N-(5'-Phospho-D-1'-ribulosylformimino)-5-amino-1-(5''-phospho-D-ribosyl)-4-imidazolecarboxamide <=> D-erythro-1-(Imidazol-4-yl)glycerol 3-phosphate. N-(5'-Phospho-D-1'-ribulosylformimino)-5-amino-1-(5''-phospho-D-ribosyl)-4-imidazolecarboxamide + L-Glutamine <=> D-erythro-1-(Imidazol-4-yl)glycerol 3-phosphate + 1-(5'-Phosphoribosyl)-5-amino-4-imidazolecarboxamide + L-Glutamate (R04558, EC 4.3.2.10). Catalysed by imidazole glycerol-phosphate synthase: MGL_0140.
6. D-erythro-1-(Imidazol-4-yl)glycerol 3-phosphate <=> 3-(Imidazol-4-yl)-2-oxopropyl phosphate. D-erythro-1-(Imidazol-4-yl)glycerol 3-phosphate <=> 3-(Imidazol-4-yl)-2-oxopropyl phosphate + H2O (R03457, EC 4.2.1.19). Catalysed by imidazoleglycerol-phosphate dehydratase: MGL_3523.
7. 3-(Imidazol-4-yl)-2-oxopropyl phosphate <=> L-Histidinol phosphate. L-Histidinol phosphate + 2-Oxoglutarate <=> 3-(Imidazol-4-yl)-2-oxopropyl phosphate + L-Glutamate (R03243, EC 2.6.1.9). Catalysed by histidinol-phosphate aminotransferase: MGL_3232.
8. L-Histidinol phosphate <=> L-Histidinol. L-Histidinol phosphate + H2O <=> L-Histidinol + Orthophosphate (R03013, EC 3.1.3.15). Catalysed by histidinol-phosphatase (PHP family): MGL_3105.
9. L-Histidinol <=> L-Histidinal. L-Histidinol + NAD+ <=> L-Histidinal + NADH + H+ (R03012, EC 1.1.1.23). Catalysed by phosphoribosyl-ATP pyrophosphohydrolase / phosphoribosyl-AMP cyclohydrolase / histidinol dehydrogenase: MGL_2613.
10. L-Histidinal <=> L-Histidine. L-Histidinal + H2O + NAD+ <=> L-Histidine + NADH + H+ (R01163, EC 1.1.1.23). Catalysed by phosphoribosyl-ATP pyrophosphohydrolase / phosphoribosyl-AMP cyclohydrolase / histidinol dehydrogenase: MGL_2613.

## De novo purine biosynthesis, PRPP + glutamine => IMP (module M00048, complete in this genome)
1. 5-Phospho-alpha-D-ribose 1-diphosphate + L-Glutamine <=> 5-Phosphoribosylamine. 5-Phosphoribosylamine + Diphosphate + L-Glutamate <=> L-Glutamine + 5-Phospho-alpha-D-ribose 1-diphosphate + H2O (R01072, EC 2.4.2.14). Catalysed by amidophosphoribosyltransferase: MGL_2462.
2. 5-Phosphoribosylamine <=> 5'-Phosphoribosylglycinamide. ATP + 5-Phosphoribosylamine + Glycine <=> ADP + Orthophosphate + 5'-Phosphoribosylglycinamide (R04144, EC 6.3.4.13). Catalysed by phosphoribosylamine--glycine ligase / phosphoribosylformylglycinamidine cyclo-ligase: MGL_4240.
3. 5'-Phosphoribosylglycinamide <=> 5'-Phosphoribosyl-N-formylglycinamide. 10-Formyltetrahydrofolate + 5'-Phosphoribosylglycinamide <=> Tetrahydrofolate + 5'-Phosphoribosyl-N-formylglycinamide (R04325, EC 2.1.2.2). Catalysed by phosphoribosylglycinamide formyltransferase: MGL_1152.
4. 5'-Phosphoribosyl-N-formylglycinamide <=> 2-(Formamido)-N1-(5'-phosphoribosyl)acetamidine. ATP + 5'-Phosphoribosyl-N-formylglycinamide + L-Glutamine + H2O <=> ADP + Orthophosphate + 2-(Formamido)-N1-(5'-phosphoribosyl)acetamidine + L-Glutamate (R04463, EC 6.3.5.3). Catalysed by phosphoribosylformylglycinamidine synthase: MGL_1662.
5. 2-(Formamido)-N1-(5'-phosphoribosyl)acetamidine <=> Aminoimidazole ribotide. ATP + 2-(Formamido)-N1-(5'-phosphoribosyl)acetamidine <=> ADP + Orthophosphate + Aminoimidazole ribotide (R04208, EC 6.3.3.1). Catalysed by phosphoribosylamine--glycine ligase / phosphoribosylformylglycinamidine cyclo-ligase: MGL_4240.
6. Aminoimidazole ribotide <=> 5-Carboxyamino-1-(5-phospho-D-ribosyl)imidazole. Reaction R07404. No gene is listed for this step.
7. 5-Carboxyamino-1-(5-phospho-D-ribosyl)imidazole <=> 1-(5-Phospho-D-ribosyl)-5-amino-4-imidazolecarboxylate. Reaction R07405. No gene is listed for this step.
- Alternative to steps 6-7: Aminoimidazole ribotide <=> 1-(5-Phospho-D-ribosyl)-5-amino-4-imidazolecarboxylate. 1-(5-Phospho-D-ribosyl)-5-amino-4-imidazolecarboxylate <=> Aminoimidazole ribotide + CO2 (R04209, EC 4.1.1.21). Catalysed by phosphoribosylaminoimidazole carboxylase: MGL_2675.
8. 1-(5-Phospho-D-ribosyl)-5-amino-4-imidazolecarboxylate <=> 1-(5'-Phosphoribosyl)-5-amino-4-(N-succinocarboxamide)-imidazole. ATP + 1-(5-Phospho-D-ribosyl)-5-amino-4-imidazolecarboxylate + L-Aspartate <=> ADP + Orthophosphate + 1-(5'-Phosphoribosyl)-5-amino-4-(N-succinocarboxamide)-imidazole (R04591, EC 6.3.2.6). Catalysed by phosphoribosylaminoimidazole-succinocarboxamide synthase: MGL_1965.
9. 1-(5'-Phosphoribosyl)-5-amino-4-(N-succinocarboxamide)-imidazole <=> 1-(5'-Phosphoribosyl)-5-amino-4-imidazolecarboxamide. 1-(5'-Phosphoribosyl)-5-amino-4-(N-succinocarboxamide)-imidazole <=> Fumarate + 1-(5'-Phosphoribosyl)-5-amino-4-imidazolecarboxamide (R04559, EC 4.3.2.2). Catalysed by adenylosuccinate lyase: MGL_2366.
10. 1-(5'-Phosphoribosyl)-5-amino-4-imidazolecarboxamide <=> 1-(5'-Phosphoribosyl)-5-formamido-4-imidazolecarboxamide. 10-Formyltetrahydrofolate + 1-(5'-Phosphoribosyl)-5-amino-4-imidazolecarboxamide <=> Tetrahydrofolate + 1-(5'-Phosphoribosyl)-5-formamido-4-imidazolecarboxamide (R04560, EC 2.1.2.3). Catalysed by phosphoribosylaminoimidazolecarboxamide formyltransferase / IMP cyclohydrolase: MGL_0649.
11. 1-(5'-Phosphoribosyl)-5-formamido-4-imidazolecarboxamide <=> IMP. IMP + H2O <=> 1-(5'-Phosphoribosyl)-5-formamido-4-imidazolecarboxamide (R01127, EC 3.5.4.10). Catalysed by phosphoribosylaminoimidazolecarboxamide formyltransferase / IMP cyclohydrolase: MGL_0649.
